Model Exported from COBRA Toolbox (BioSystemsUM/merlinv4_paper): Riboflavin metabolism
Organism: Toxoplasma gondii ME49
9 reactions and 17 genes.

- H2O + FAD ⇌ AMP + FMN in the unknownCompartment1. FAD nucleotidohydrolase, encoded by TGME49_208710. Included by getKEGGModelForOrganism (using HMMs)
- ATP + FMN ⇌ Diphosphate + FAD in the unknownCompartment1. ATP:FMN adenylyltransferase, encoded by TGME49_214280 or TGME49_310280. Included by getKEGGModelForOrganism (using HMMs)
- H2O + FMN ⇌ Orthophosphate + Riboflavin in the unknownCompartment1. riboflavin-5-phosphate phosphohydrolase, encoded by TGME49_216740 or TGME49_204080 or TGME49_232270 or TGME49_308950 or TGME49_228160 or TGME49_297650 or TGME49_304650 or GAP50 or IMC2A. Included by getKEGGModelForOrganism (using HMMs)
- ATP + Riboflavin ⇌ ADP + FMN in the unknownCompartment1. ATP:riboflavin 5'-phosphotransferase, encoded by TGME49_216740. Included by getKEGGModelForOrganism (using HMMs)
- NADP+ + Reduced riboflavin ⇌ NADPH + H+ + Riboflavin in the unknownCompartment1. reduced-riboflavin:NADP+ oxidoreductase, encoded by TGME49_225880 or TGME49_267670. Included by getKEGGModelForOrganism (using HMMs)
- H2O + 2,5-Diamino-6-(5-phospho-D-ribosylamino)pyrimidin-4(3H)-one ⇌ Ammonia + 5-Amino-6-(5'-phosphoribosylamino)uracil in the unknownCompartment1. 2,5-Diamino-6-hydroxy-4-(5-phosphoribosylamino)-pyrimidine 2-aminohydrolase, encoded by TGME49_267600 or TGME49_266890. Included by getKEGGModelForOrganism (using HMMs)
- NADP+ + 5-Amino-6-(5'-phospho-D-ribitylamino)uracil ⇌ NADPH + H+ + 5-Amino-6-(5'-phosphoribosylamino)uracil in the unknownCompartment1. 5-amino-6-(5-phosphoribitylamino)uracil:NADP+ 1'-oxidoreductase, encoded by TGME49_267600 or TGME49_266890. Included by getKEGGModelForOrganism (using HMMs)
- H2O + 2,5-Diamino-6-(5-phospho-D-ribitylamino)pyrimidin-4(3H)-one ⇌ Ammonia + 5-Amino-6-(5'-phospho-D-ribitylamino)uracil in the unknownCompartment1. 2,5-diamino-6-(5-phospho-D-ribitylamino)pyrimidin-4(3H)-one 2-aminohydrolase, encoded by TGME49_298980. Included by getKEGGModelForOrganism (using HMMs)
- NADPH + FAD + H+ ⇌ NADP+ + FADH2 in the unknownCompartment1. FADH2:NADP+ oxidoreductase, encoded by TGME49_225880 or TGME49_267670. Included by getKEGGModelForOrganism (using HMMs)

Genes: TGME49_208710, TGME49_214280, TGME49_310280, TGME49_216740, TGME49_204080, TGME49_232270, TGME49_308950, TGME49_228160, TGME49_297650, TGME49_304650, GAP50, IMC2A, TGME49_267600, TGME49_266890, TGME49_225880, TGME49_267670, TGME49_298980